A KEGG organism pathway
Organism: Sagittula sp. P11 (Prokaryotes > Bacteria > Alphaproteobacteria > Sagittula)
Genes are placed on KEGG's reference pathway by orthology. The organism may not use every step.

Reaction sequence 1:
(1) Pyruvate => (S)-2-Acetolactate. (S)-2-Acetolactate + CO2 <=> 2 Pyruvate (R00226, EC 2.2.1.6). Catalysed by acetolactate synthase I/II/III large subunit: CDO87_26100, CDO87_02435, CDO87_20545, CDO87_18550; acetolactate synthase I/III small subunit: CDO87_20535.
(2) (S)-2-Acetolactate <=> 3-Hydroxy-3-methyl-2-oxobutanoic acid (R05071, EC 1.1.1.86). Catalysed by ketol-acid reductoisomerase: CDO87_01515.
(3) 3-Hydroxy-3-methyl-2-oxobutanoic acid <=> (R)-2,3-Dihydroxy-3-methylbutanoate. (R)-2,3-Dihydroxy-3-methylbutanoate + NADP+ <=> 3-Hydroxy-3-methyl-2-oxobutanoic acid + NADPH + H+ (R04440, EC 1.1.1.86). Catalysed by ketol-acid reductoisomerase: CDO87_01515.
  Alternative to steps 2-3: (S)-2-Acetolactate => (R)-2,3-Dihydroxy-3-methylbutanoate. (R)-2,3-Dihydroxy-3-methylbutanoate + NADP+ <=> (S)-2-Acetolactate + NADPH + H+ (R04439, EC 1.1.1.86). Catalysed by ketol-acid reductoisomerase: CDO87_01515.
(4) (R)-2,3-Dihydroxy-3-methylbutanoate => 3-Methyl-2-oxobutanoic acid. (R)-2,3-Dihydroxy-3-methylbutanoate <=> 3-Methyl-2-oxobutanoic acid + H2O (R04441, EC 4.2.1.9). Catalysed by dihydroxy-acid dehydratase: CDO87_25825, ilvD (CDO87_09330).
(5) 3-Methyl-2-oxobutanoic acid => L-Valine. L-Valine + 2-Oxoglutarate <=> 3-Methyl-2-oxobutanoic acid + L-Glutamate (R01214, EC 2.6.1.42). Catalysed by branched-chain amino acid aminotransferase: CDO87_04640, CDO87_05125.
(6) New starting compound: 2-Oxobutanoate => (S)-2-Aceto-2-hydroxybutanoate. Pyruvate + 2-Oxobutanoate <=> (S)-2-Aceto-2-hydroxybutanoate + CO2 (R08648, EC 2.2.1.6). Catalysed by acetolactate synthase I/II/III large subunit: CDO87_26100, CDO87_02435, CDO87_20545, CDO87_18550; acetolactate synthase I/III small subunit: CDO87_20535.
(7) (S)-2-Aceto-2-hydroxybutanoate <=> (R)-3-Hydroxy-3-methyl-2-oxopentanoate (R05069, EC 1.1.1.86). Catalysed by ketol-acid reductoisomerase: CDO87_01515.
(8) (R)-3-Hydroxy-3-methyl-2-oxopentanoate <=> (R)-2,3-Dihydroxy-3-methylpentanoate. (R)-2,3-Dihydroxy-3-methylpentanoate + NADP+ <=> (R)-3-Hydroxy-3-methyl-2-oxopentanoate + NADPH + H+ (R05068, EC 1.1.1.86). Catalysed by ketol-acid reductoisomerase: CDO87_01515.
(9) (R)-2,3-Dihydroxy-3-methylpentanoate => (S)-3-Methyl-2-oxopentanoic acid. (R)-2,3-Dihydroxy-3-methylpentanoate <=> (S)-3-Methyl-2-oxopentanoic acid + H2O (R05070, EC 4.2.1.9). Catalysed by dihydroxy-acid dehydratase: CDO87_25825, ilvD.
(10) (S)-3-Methyl-2-oxopentanoic acid => L-Isoleucine. L-Isoleucine + 2-Oxoglutarate <=> (S)-3-Methyl-2-oxopentanoic acid + L-Glutamate (R02199, EC 2.6.1.42). Catalysed by branched-chain amino acid aminotransferase: CDO87_04640, CDO87_05125.

Reaction sequence 2:
(1) 3-Methyl-2-oxobutanoic acid + Acetyl-CoA => alpha-Isopropylmalate. alpha-Isopropylmalate + CoA <=> Acetyl-CoA + 3-Methyl-2-oxobutanoic acid + H2O (R01213, EC 2.3.3.13). Catalysed by 2-isopropylmalate synthase: CDO87_10790, CDO87_00405.
(2) alpha-Isopropylmalate <=> (2R,3S)-3-Isopropylmalate. alpha-Isopropylmalate <=> 2-Isopropylmaleate + H2O (R03968, EC 4.2.1.33). Catalysed by 3-isopropylmalate/(R)-2-methylmalate dehydratase large subunit: leuC (CDO87_09725); 3-isopropylmalate/(R)-2-methylmalate dehydratase small subunit: leuD (CDO87_09715). Then: (2R,3S)-3-Isopropylmalate <=> 2-Isopropylmaleate + H2O (R04001, EC 4.2.1.33). Catalysed by 3-isopropylmalate/(R)-2-methylmalate dehydratase large subunit: leuC; 3-isopropylmalate/(R)-2-methylmalate dehydratase small subunit: leuD.
(3) (2R,3S)-3-Isopropylmalate => 4-Methyl-2-oxopentanoate. (2R,3S)-3-Isopropylmalate + NAD+ <=> (2S)-2-Isopropyl-3-oxosuccinate + NADH + H+ (R04426, EC 1.1.1.85). Catalysed by 3-isopropylmalate dehydrogenase: leuB (CDO87_09685). Then: 4-Methyl-2-oxopentanoate + CO2 <=> (2S)-2-Isopropyl-3-oxosuccinate (R01652). Non-enzymatic.

Reaction sequence 3 (genes listed for only part of it):
(1) Pyruvate => (R)-2-Methylmalate. Reaction R07399. No gene is listed for this step.
(2) (R)-2-Methylmalate => 2-Methylmaleate. (R)-2-Methylmalate <=> 2-Methylmaleate + H2O (R03896, EC 4.2.1.35). Catalysed by 3-isopropylmalate/(R)-2-methylmalate dehydratase large subunit: leuC; 3-isopropylmalate/(R)-2-methylmalate dehydratase small subunit: leuD.
(3) 2-Methylmaleate => D-erythro-3-Methylmalate. 2-Methylmaleate + H2O <=> D-erythro-3-Methylmalate (R03898, EC 4.2.1.35). Catalysed by 3-isopropylmalate/(R)-2-methylmalate dehydratase large subunit: leuC; 3-isopropylmalate/(R)-2-methylmalate dehydratase small subunit: leuD.
(4) D-erythro-3-Methylmalate => 2-Oxobutanoate. 2-Oxobutanoate + CO2 + NADH + H+ <=> D-erythro-3-Methylmalate + NAD+ (R00994, EC 1.1.1.85). Catalysed by 3-isopropylmalate dehydrogenase: leuB.

Further reactions:
  L-Threonine => 2-Oxobutanoate. L-Threonine <=> 2-Oxobutanoate + Ammonia (R00996, EC 4.3.1.19). Catalysed by threonine dehydratase: CDO87_10135, CDO87_02410, CDO87_08975, CDO87_04755.
  L-Leucine <=> 4-Methyl-2-oxopentanoate. L-Leucine + 2-Oxoglutarate <=> 4-Methyl-2-oxopentanoate + L-Glutamate (R01090, EC 2.6.1.42). Catalysed by branched-chain amino acid aminotransferase: CDO87_04640, CDO87_05125.

Name of this pathway: Valine, leucine and isoleucine biosynthesis - Sagittula sp. P11
KEGG pathway sagu00290
Class: Metabolism > Amino acid metabolism

Modules complete in this genome:
  Valine/isoleucine biosynthesis, pyruvate => valine / 2-oxobutanoate => isoleucine (M00019)
  Isoleucine biosynthesis, threonine => 2-oxobutanoate => isoleucine (M00570)
  Leucine biosynthesis, 2-oxoisovalerate => 2-oxoisocaproate (M00432)
